A KEGG organism pathway
Organism: Acinetobacter baumannii AC29 (Prokaryotes > Bacteria > other Gammaproteobacteria > Acinetobacter)
The steps and any description are KEGG's general ones. This genome's genes are matched to them by orthology.

Reaction sequence 1 (genes listed for only part of it)
1. 5-Phospho-alpha-D-ribose 1-diphosphate <=> 1-(5-Phospho-D-ribosyl)-ATP. 1-(5-Phospho-D-ribosyl)-ATP + Diphosphate <=> ATP + 5-Phospho-alpha-D-ribose 1-diphosphate (R01071, EC 2.4.2.17). Catalysed by ATP phosphoribosyltransferase: hisG (BL01_18870); ATP phosphoribosyltransferase regulatory subunit: BL01_15580.
2. 1-(5-Phospho-D-ribosyl)-ATP => Phosphoribosyl-AMP. 1-(5-Phospho-D-ribosyl)-ATP + H2O <=> Phosphoribosyl-AMP + Diphosphate (R04035, EC 3.6.1.31). Catalysed by phosphoribosyl-AMP cyclohydrolase / phosphoribosyl-ATP pyrophosphohydrolase: BL01_03075.
3. Phosphoribosyl-AMP => 5-(5-Phospho-D-ribosylaminoformimino)-1-(5-phosphoribosyl)-imidazole-4-carboxamide. Phosphoribosyl-AMP + H2O <=> 5-(5-Phospho-D-ribosylaminoformimino)-1-(5-phosphoribosyl)-imidazole-4-carboxamide (R04037, EC 3.5.4.19). Catalysed by phosphoribosyl-AMP cyclohydrolase / phosphoribosyl-ATP pyrophosphohydrolase: BL01_03075.
4. 5-(5-Phospho-D-ribosylaminoformimino)-1-(5-phosphoribosyl)-imidazole-4-carboxamide <=> N-(5'-Phospho-D-1'-ribulosylformimino)-5-amino-1-(5''-phospho-D-ribosyl)-4-imidazolecarboxamide (R04640, EC 5.3.1.16). Catalysed by phosphoribosylformimino-5-aminoimidazole carboxamide ribotide isomerase: BL01_09920.
5. N-(5'-Phospho-D-1'-ribulosylformimino)-5-amino-1-(5''-phospho-D-ribosyl)-4-imidazolecarboxamide => D-erythro-1-(Imidazol-4-yl)glycerol 3-phosphate. N-(5'-Phospho-D-1'-ribulosylformimino)-5-amino-1-(5''-phospho-D-ribosyl)-4-imidazolecarboxamide + L-Glutamine <=> D-erythro-1-(Imidazol-4-yl)glycerol 3-phosphate + 1-(5'-Phosphoribosyl)-5-amino-4-imidazolecarboxamide + L-Glutamate (R04558, EC 4.3.2.10). Catalysed by imidazole glycerol-phosphate synthase subunit HisF: BL01_09885; imidazole glycerol-phosphate synthase subunit HisH: BL01_09935.
6. D-erythro-1-(Imidazol-4-yl)glycerol 3-phosphate => 3-(Imidazol-4-yl)-2-oxopropyl phosphate. D-erythro-1-(Imidazol-4-yl)glycerol 3-phosphate <=> 3-(Imidazol-4-yl)-2-oxopropyl phosphate + H2O (R03457, EC 4.2.1.19). Catalysed by imidazoleglycerol-phosphate dehydratase: BL01_09940.
7. 3-(Imidazol-4-yl)-2-oxopropyl phosphate <=> L-Histidinol phosphate. L-Histidinol phosphate + 2-Oxoglutarate <=> 3-(Imidazol-4-yl)-2-oxopropyl phosphate + L-Glutamate (R03243, EC 2.6.1.9). Catalysed by histidinol-phosphate aminotransferase: BL01_18860.
8. L-Histidinol phosphate => L-Histidinol. Reaction R03013. No gene is listed for this step.
9. L-Histidinol => L-Histidinal. L-Histidinol + NAD+ <=> L-Histidinal + NADH + H+ (R03012, EC 1.1.1.23). Catalysed by histidinol dehydrogenase: BL01_18865.
10. L-Histidinal => L-Histidine. L-Histidinal + H2O + NAD+ <=> L-Histidine + NADH + H+ (R01163, EC 1.1.1.23). Catalysed by histidinol dehydrogenase: BL01_18865.

Reaction sequence 2 (genes listed for only part of it)
1. L-Histidine => Urocanate. L-Histidine <=> Urocanate + Ammonia (R01168, EC 4.3.1.3). Catalysed by histidine ammonia-lyase: BL01_16950, BL01_06900.
2. Urocanate => 4-Imidazolone-5-propanoate. 4-Imidazolone-5-propanoate <=> Urocanate + H2O (R02914, EC 4.2.1.49). Catalysed by urocanate hydratase: BL01_06895.
3. 4-Imidazolone-5-propanoate => N-Formimino-L-glutamate. 4-Imidazolone-5-propanoate + H2O <=> N-Formimino-L-glutamate (R02288, EC 3.5.2.7). Catalysed by imidazolonepropionase: BL01_06910.
4. N-Formimino-L-glutamate => N-Formyl-L-glutamate. Reaction R02286. No gene is listed for this step.
5. N-Formyl-L-glutamate => L-Glutamate. Reaction R00525. No gene is listed for this step.
Alternative to steps 4-5: N-Formimino-L-glutamate => L-Glutamate. N-Formimino-L-glutamate + H2O <=> L-Glutamate + Formamide (R02285, EC 3.5.3.8). Catalysed by formiminoglutamase: BL01_06915.

Further reactions
Imidazole-4-acetaldehyde => Imidazole-4-acetate. Imidazole-4-acetaldehyde + NAD+ + H2O <=> Imidazole-4-acetate + NADH + H+ (R04065, EC 1.2.1.3). Catalysed by aldehyde dehydrogenase (NAD+): BL01_04855.
L-Histidine => Histamine. L-Histidine <=> Histamine + CO2 (R01167, EC 4.1.1.22). Catalysed by histidine decarboxylase: BL01_04695.

Name of this pathway: Histidine metabolism - Acinetobacter baumannii AC29
KEGG pathway abw00340
Class: Metabolism > Amino acid metabolism

Modules complete in this genome
Histidine biosynthesis, PRPP => histidine (M00026)
Histidine degradation, histidine => N-formiminoglutamate => glutamate (M00045)
